One subsystem of AGORA2 Escherichia coli KTE125, a genome-scale metabolic model of Escherichia coli KTE125, version 2.01: 19 reactions and 13 genes.

1. 8-amino-7-oxononanoate synthase, EC 2.3.1.47
   L-alanine + H+ + Pimeloyl-CoA <-> 8-Amino-7-oxononanoate + CO2 + CoA  (cytosol)

2. adenosylmethionine-8-amino-7-oxononanoate transaminase, EC 2.6.1.62
   8-Amino-7-oxononanoate + S-Adenosyl-L-methionine <-> S-Adenosyl-4-methylthio-2-oxobutanoate + 7,8-Diaminononanoate  (cytosol)
   Genes: 1169382.3.876.peg

3. dethiobiotin synthase, EC 6.3.3.3
   ATP + CO2 + 7,8-Diaminononanoate -> ADP + Dethiobiotin + 3 H+ + phosphate  (cytosol)
   Genes: 1169382.3.1844.peg or 1169382.3.880.peg

4. Biotin synthase, EC 2.8.1.6
   S-Adenosyl-L-methionine + Dethiobiotin + Sulfur -> Biotin + 5-Deoxyadenosine + H+ + L-methionine  (cytosol)
   Genes: 1169382.3.877.peg

5. Biotin-amide amidohydrolase
   Biotin amide + H2O <-> Biotin + Ammonium  (cytosol)
   Genes: WIO_RS02270 or WP_001306635.1

6. Biotin sulfoxide reductase, EC 1.-.-.-
   d-biotin d-sulfoxide + H+ + NADH -> Biotin + H2O + NAD+  (cytosol)
   Genes: WIO_RS04285 or WP_001586408.1

7. Biotin sulfoxide reductase, EC 1.-.-.-
   d-biotin d-sulfoxide + H+ + NADPH -> Biotin + H2O + NADP+  (cytosol)
   Genes: WP_001586408.1 or WIO_RS04285

8. biotin-carboxyl-carrier-protein:carbon-dioxide ligase (ADP-forming)
   Holocarboxylase (biotin covalent bound to Lys residue of apoC) + ATP + Bicarbonate -> ADP + Carboxybiotin-carboxyl-carrier protein + H+ + phosphate  (cytosol)
   Genes: (WIO_RS06210 and WIO_RS02205 and WIO_RS06215 and unknown gene) or WP_000815527.1

9. Biotinidase (Biotin), EC 3.5.1.12
   Biocytin + H2O -> Biotin + L-lysine  (cytosol)
   Genes: WIO_RS02270 or WP_001306635.1

10. Malonyl-CoA methyltransferase BioC, EC 2.1.1.197
   S-Adenosyl-L-methionine + Malonyl-CoA -> S-Adenosyl-L-homocysteine + Malonyl-CoA methyl ester  (cytosol)

11. Malonyl-CoA condensation catalyzed by FabH
   H+ + Malonyl-[acyl-carrier protein] + Malonyl-CoA methyl ester -> 3-ketoglutaryl-ACP methyl ester + CO2 + CoA  (cytosol)

12. 3-ketoacyl-ACP-reductase (FabG)
   3-ketoglutaryl-ACP methyl ester + H+ + NADPH -> 3-hydroxyglutaryl-ACP methyl ester + NADP+  (cytosol)

13. 3-hydroxyacyl-ACP-dehydratase (FabZ)
   3-hydroxyglutaryl-ACP methyl ester -> Enoylglutaryl-ACP methyl ester + H2O  (cytosol)

14. Enoyl-ACP-reductase (FabI)
   Enoylglutaryl-ACP methyl ester + H+ + NADPH -> Glutaryl-ACP methyl ester + NADP+  (cytosol)

15. Glutaryl-ACP condensation catalyzed by FabB or FabF
   Glutaryl-ACP methyl ester + H+ + Malonyl-[acyl-carrier protein] -> 3-ketopimeloyl-ACP methyl ester + acyl carrier protein + CO2  (cytosol)

16. 3-ketoacyl-ACP-reductase (FabG)
   3-ketopimeloyl-ACP methyl ester + H+ + NADPH -> 3-hydroxypimeloyl-ACP methyl ester + NADP+  (cytosol)

17. 3-hydroxyacyl-ACP-dehydratase (FabZ)
   3-hydroxypimeloyl-ACP methyl ester -> Enoylpimeloyl-ACP methyl ester + H2O  (cytosol)

18. Enoyl-ACP-reductase (FabI)
   Enoylpimeloyl-ACP methyl ester + H+ + NADPH -> NADP+ + Pimeloyl-ACP methyl ester  (cytosol)

19. Cleavage of ester from pimeloyl-ACP methyl ester (BioH), EC 3.1.1.85
   H2O + Pimeloyl-ACP methyl ester -> H+ + methanol + Pimeloyl-ACP  (cytosol)
   Genes: 1169382.3.3784_4.peg

Subsystem: Biotin metabolism